1121947.8 (emmamglass/ProbioticsAndWomensHealth): Phenylalanine metabolism
Organism: Helcococcus sueciensis DSM 17243
7 reactions and 9 genes.
The model file names no subsystems; reactions are grouped by the subsystem or pathway that their identifiers have in BiGG, VMH, KEGG or MetaCyc, so a group may be only a fragment of its pathway.
Identifiers like bce:BC4378 are KEGG genes, often of other species, which seem to stand in for this genome's matching genes.

- Caffeoyl-CoA + S-Adenosyl-L-methionine ⇌ Feruloyl-CoA + S-Adenosyl-homocysteine + H+ in the cytosol. Caffeoyl-CoA O-methyltransferase (EC 2.1.1.104), encoded by bce:BC4378.
- NAD + CoA + Acetaldehyde ⇌ NADH + Acetyl-CoA + H+ in the cytosol. Acetaldehyde Dehydrogenase (Acetylating) (EC 1.2.1.10), encoded by cml:BN424_2072.
- 2-Phenylacetamide + H2O + H+ ⇌ NH3 + PACT in the cytosol. 2-phenylacetamide amidohydrolase (EC 3.5.1.4), encoded by lagg:B0E33_10030 or vei:Veis_0353.
- PACT + ATP + CoA → Phenylacetyl-CoA + PPi + AMP + 2 H+ in the cytosol. Phenylacetate-Coa Ligase (EC 6.2.1.30), encoded by dwd:DSCW_47150 or dalk:DSCA_28400 or dba:Dbac_1405.
- O2 + (E)-Cinnamate + NADH + H+ → cis-3-(3-Carboxyethenyl)-3,5-cyclohexadiene-1,2-diol + NAD in the cytosol. trans-Cinnamate,NADH:oxygen oxidoreductase (2,3-hydroxylating) (EC 1.14.12.19), encoded by vni:VIBNI_B2032.
- Phenylpropanoate + NADH + O2 + H+ → cis-3-(3-carboxyethyl)-3,5-cyclohexadiene-1,2-diol + NAD in the cytosol. 3-phenylpropanoate,NADH:oxygen oxidoreductase (2,3-hydroxylating) (EC 1.14.12.19), encoded by vni:VIBNI_B2032.
- L-Glutamate + Phenylpyruvate ⇌ 2-Oxoglutarate + L-Phenylalanine in the cytosol. Phenylalanine Transaminase (EC 2.6.1.1, 2.6.1.5, 2.6.1.57), encoded by mdv:C5Q96_00430.

Genes: bce:BC4378, dwd:DSCW_47150, dalk:DSCA_28400, dba:Dbac_1405, cml:BN424_2072, lagg:B0E33_10030, vei:Veis_0353, vni:VIBNI_B2032, mdv:C5Q96_00430